Selenocompound metabolism in Geobacillus sp. (strain Y412MC61)
Subsystem of Path2Models BMID000000141222, a genome-scale metabolic model of Geobacillus sp. (strain Y412MC61). It holds 11 reactions and 13 genes.
The model assigns no subsystems; reactions are grouped by the KEGG pathway of their KEGG reaction, so a group may be only a fragment of its pathway. Arrows are two-way because the pipeline did not curate directions.

1. Hydrogen selenide:NADP+ oxidoreductase (MNXR15372_i), EC 1.8.1.2, 1.8.1.9
   2 H(+) + 3 H2O + 3 NADP(+) + hydrogen selenide <=> 5 H(+) + selenous acid + 3 NADPH  (intracellular)
   Genes: GYMC61_0446 or GYMC61_3030 or GYMC61_3149

2. R09367 (MNXR61124_i)
   H(+) + selenous acid + 4 glutathione <=> glutathione disulfide(2-) + 3 H2O + selenodiglutathione(2-)  (intracellular)

3. L-selenocysteine selenide-lyase (L-alanine-forming) (MNXR57189_i), EC 4.4.1.16
   H(+) + L-alanine zwitterion + an oxidized electron acceptor + hydrogen selenide <=> AH2 + L-selenocysteine zwitterion  (intracellular)
   Genes: GYMC61_3072 or MetaCyc_GI3L_3186_MONOMER

4. O-phosphorylhomoserine:selenocysteine Se-(3-amino-3-carboxypropyl)transferase (MNXR15849_i), EC 2.5.1.-, 2.5.1.48
   H(+) + O-phosphonato-L-homoserine(2-) + L-selenocysteine zwitterion <=> H(+) + L-selenocystathionine + phosphate  (intracellular)
   Genes: GYMC61_1667

5. O4-succinyl-L-homoserine:L-selenocysteine Se-(3-amino-3-carboxypropyl)transferase (MNXR11613_i), EC 2.5.1.48
   H(+) + L-selenocystathionine + succinate(2-) <=> L-selenocysteine zwitterion + O-succinyl-L-homoserinate(1-)  (intracellular)
   Genes: GYMC61_1667

6. Selenocystathionine L-homocysteine-lyase (deaminating) (MNXR15847_i), EC 4.4.1.8
   2 H(+) + NH4(+) + pyruvate + selenohomocysteine <=> 2 H(+) + L-selenocystathionine + H2O  (intracellular)
   Genes: GYMC61_0979 or GYMC61_1668 or GYMC61_3010

7. ATP:selenate adenylyltransferase (MNXR55908_i), EC 2.7.7.4
   2 H(+) + selenic acid + ATP <=> 2 H(+) + diphosphate(3-) + adenosine 5'-phosphoselenate  (intracellular)
   Genes: GYMC61_1292 or MetaCyc_GI3L_1360_MONOMER

8. Selenomethionine:tRNAMet ligase (AMP-forming) (MNXR59708_i), EC 6.1.1.10
   diphosphate(3-) + AMP + Sem-tRNA(Met) <=> L-selenomethionine + ATP + tRNA(Met)  (intracellular)
   Genes: GYMC61_0031

9. 5-methyltetrahydropteroyltri-L-glutamate:L-selenohomocysteine Se-methyltransferase (MNXR61122_i), EC 2.1.1.13, 2.1.1.14
   5 H(+) + L-selenomethionine + tetrahydropteroyltri-L-glutamate(4-) <=> 5 H(+) + selenohomocysteine + 5-methyltetrahydropteroyltri-L-glutamate(4-)  (intracellular)
   Genes: GYMC61_1523

10. Se-methyl-L-selenocysteine methaneselenol-lyase (deaminating; pyruvate-forming) (MNXR61123_i), EC 4.4.1.16
   H2O + Se-methyl-L-selenocysteine zwitterion <=> NH4(+) + pyruvate + methylselenol  (intracellular)
   Genes: GYMC61_3072

11. methaneselenol:NADP+ oxidoreductase (MNXR61128_i), EC 1.8.1.9
   2 H2O + 2 NADP(+) + methylselenol <=> 2 H(+) + Methylselenic acid + 2 NADPH  (intracellular)
   Genes: GYMC61_0446 or GYMC61_3030 or GYMC61_3149